# Phenylalanine metabolism - Brevibacillus sp. NSP2.1
KEGG pathway brep00360
Organism: Brevibacillus sp. NSP2.1 (Prokaryotes > Bacteria > Bacilli > Brevibacillus)
Genes are placed on KEGG's reference pathway by orthology. The organism may not use every step.
Only part of this genome's gene assignments is listed here.
Class: Metabolism > Amino acid metabolism

[Reactions]
* Phenylacetic acid => Phenylacetyl-CoA. ATP + Phenylacetic acid + CoA <=> AMP + Diphosphate + Phenylacetyl-CoA (R02539, EC 6.2.1.30). Catalysed by phenylacetate-CoA ligase: paaF (M655_004425).
* Phenylacetyl-CoA => 2-(1,2-Epoxy-1,2-dihydrophenyl)acetyl-CoA. Phenylacetyl-CoA + Oxygen + NADPH + H+ <=> 2-(1,2-Epoxy-1,2-dihydrophenyl)acetyl-CoA + H2O + NADP+ (R09838, EC 1.14.13.149). Catalysed by ring-1,2-phenylacetyl-CoA epoxidase subunit PaaA: paaA (M655_004500); ring-1,2-phenylacetyl-CoA epoxidase subunit PaaB: paaH (M655_004505); ring-1,2-phenylacetyl-CoA epoxidase subunit PaaC: paaC (M655_004510); ring-1,2-phenylacetyl-CoA epoxidase subunit PaaD: paaJ (M655_004515).
* 5-Carboxy-2-pentenoyl-CoA => (3S)-3-Hydroxyadipyl-CoA. 5-Carboxy-2-pentenoyl-CoA + H2O <=> (3S)-3-Hydroxyadipyl-CoA (R06942, EC 4.2.1.17). Catalysed by enoyl-CoA hydratase: M655_004430.
* Phenylpyruvate => 2-Hydroxyphenylacetate. Phenylpyruvate + Oxygen <=> 2-Hydroxyphenylacetate + CO2 (R01372, EC 1.13.11.27). Catalysed by 4-hydroxyphenylpyruvate dioxygenase: hppD (M655_007440).
* D-Phenylalanine <=> Phenylpyruvate. D-Phenylalanine + 2-Oxoglutarate <=> Phenylpyruvate + D-Glutamate (R01582, EC 2.6.1.21). Catalysed by D-alanine transaminase: dat (M655_016160).
